Transport in Homo sapiens (part 23 of 39)
Subsystem of ecHuman-integrated (HanhanXioyoge/ECOMAP), a genome-scale metabolic model of Homo sapiens. It holds 8982 reactions and 651 genes.
The model file names no subsystems; reactions are grouped by the subsystem or pathway that their identifiers have in BiGG, VMH, KEGG or MetaCyc, so a group may be only a fragment of its pathway.

4970. Utilized Transport
   gamma-linolenoyl-CoA [cytosol] ⇌ gamma-linolenoyl-CoA [endoplasmic reticulum]

4971. Utilized Transport
   dihomo-gamma-linolenoyl-CoA [cytosol] ⇌ dihomo-gamma-linolenoyl-CoA [endoplasmic reticulum]

4972. MAR02509
   (6Z,9Z,12Z,15Z,18Z,21Z)-tetracosahexaenoyl-CoA [cytosol] ⇌ (6Z,9Z,12Z,15Z,18Z,21Z)-tetracosahexaenoyl-CoA [peroxisome]
   Genes: ABCD1

4973. MAR02514
   (4Z,7Z,10Z,13Z,16Z,19Z)-docosahexaenoyl-CoA [cytosol] ⇌ (4Z,7Z,10Z,13Z,16Z,19Z)-docosahexaenoyl-CoA [peroxisome]

4974. MAR02547
   5-oxo-EPE [cytosol] ⇌ 5-oxo-EPE [peroxisome]

4975. MAR02554
   leukotriene B5 [cytosol] ⇌ leukotriene B5 [endoplasmic reticulum]

4976. MAR03017_EXP_1
   (13Z)-eicosenoyl-CoA [cytosol] + ATP [cytosol] + H2O [cytosol] → (13Z)-eicosenoyl-CoA [peroxisome] + ADP [cytosol] + H+ [cytosol] + Pi [cytosol]
   Genes: IDH3G

4977. MAR03017_EXP_2
   (13Z)-eicosenoyl-CoA [cytosol] + ATP [cytosol] + H2O [cytosol] → (13Z)-eicosenoyl-CoA [peroxisome] + ADP [cytosol] + H+ [cytosol] + Pi [cytosol]
   Genes: PDZD4

4978. MAR03017_EXP_3
   (13Z)-eicosenoyl-CoA [cytosol] + ATP [cytosol] + H2O [cytosol] → (13Z)-eicosenoyl-CoA [peroxisome] + ADP [cytosol] + H+ [cytosol] + Pi [cytosol]
   Genes: ABCD1

4979. MAR03017_EXP_4
   (13Z)-eicosenoyl-CoA [cytosol] + ATP [cytosol] + H2O [cytosol] → (13Z)-eicosenoyl-CoA [peroxisome] + ADP [cytosol] + H+ [cytosol] + Pi [cytosol]
   Genes: SLC6A8

4980. MAR03017_EXP_5
   (13Z)-eicosenoyl-CoA [cytosol] + ATP [cytosol] + H2O [cytosol] → (13Z)-eicosenoyl-CoA [peroxisome] + ADP [cytosol] + H+ [cytosol] + Pi [cytosol]
   Genes: PNCK

4981. MAR03017_EXP_6
   (13Z)-eicosenoyl-CoA [cytosol] + ATP [cytosol] + H2O [cytosol] → (13Z)-eicosenoyl-CoA [peroxisome] + ADP [cytosol] + H+ [cytosol] + Pi [cytosol]
   Genes: SRPK3

4982. MAR03017_EXP_7
   (13Z)-eicosenoyl-CoA [cytosol] + ATP [cytosol] + H2O [cytosol] → (13Z)-eicosenoyl-CoA [peroxisome] + ADP [cytosol] + H+ [cytosol] + Pi [cytosol]
   Genes: BCAP31

4983. MAR03018
   tricosanoyl-CoA [cytosol] ⇌ tricosanoyl-CoA [peroxisome]
   Genes: ABCD1

4984. MAR03020
   (15Z)-tetracosenoyl-CoA [cytosol] → (15Z)-tetracosenoyl-CoA [peroxisome]
   Genes: ABCD1

4985. MAR03021
   12,15,18,21-tetracosatetraenoyl-CoA [cytosol] ⇌ 12,15,18,21-tetracosatetraenoyl-CoA [peroxisome]
   Genes: ABCD1

4986. MAR03022
   hexacosanoyl-CoA [cytosol] ⇌ hexacosanoyl-CoA [peroxisome]
   Genes: ABCD1

4987. MAR03023
   hexacosenoyl-CoA [cytosol] → hexacosenoyl-CoA [peroxisome]
   Genes: ABCD1

4988. MAR03024
   (9Z,12Z,15Z,18Z,21Z)-tetracosapentaenoyl-CoA [cytosol] ⇌ (9Z,12Z,15Z,18Z,21Z)-tetracosapentaenoyl-CoA [peroxisome]
   Genes: ABCD1

4989. MAR03025
   (9Z,12Z,15Z,18Z)-tetracosatetraenoyl-CoA [cytosol] ⇌ (9Z,12Z,15Z,18Z)-tetracosatetraenoyl-CoA [peroxisome]
   Genes: ABCD1

4990. MAR03106
   acetyl-CoA [cytosol] ⇌ acetyl-CoA [peroxisome]

4991. MAR03473
   ADP [cytosol] + AMP [peroxisome] → ADP [peroxisome] + AMP [cytosol]
   Genes: SLC25A17

4992. (reversible)
   ADP [peroxisome] + AMP [cytosol] → ADP [cytosol] + AMP [peroxisome]
   Genes: SLC25A17

4993. MAR03517, EC 1.5.1.10
   4(R),8-dimethyl-nonanoyl-CoA [cytosol] ⇌ 4(R),8-dimethyl-nonanoyl-CoA [peroxisome]
   Genes: SCP2

4994. MAR03762
   2-methyl-3-oxopropanoate [cytosol] ⇌ 2-methyl-3-oxopropanoate [mitochondria]

4995. MAR03818
   L-glutamate 5-semialdehyde [cytosol] ⇌ L-glutamate 5-semialdehyde [mitochondria]

4996. MAR03850
   sarcosine [cytosol] ⇌ sarcosine [peroxisome]

4997. MAR03858_EXP_1
   D-lactate [extracellular] + H+ [extracellular] → D-lactate [cytosol] + H+ [cytosol]
   Genes: SLC16A8

4998. MAR08513
   D-lactate [cytosol] + H+ [cytosol] → D-lactate [mitochondria] + H+ [mitochondria]
   Genes: SLC16A1

4999. (reversible)
   D-lactate [mitochondria] + H+ [mitochondria] → D-lactate [cytosol] + H+ [cytosol]
   Genes: SLC16A1

5000. MAR03858_EXP_2
   D-lactate [extracellular] + H+ [extracellular] → D-lactate [cytosol] + H+ [cytosol]
   Genes: SLC16A6

5001. MAR03858_EXP_3
   D-lactate [extracellular] + H+ [extracellular] → D-lactate [cytosol] + H+ [cytosol]
   Genes: SLC16A7

5002. MAR03858_EXP_4
   D-lactate [extracellular] + H+ [extracellular] → D-lactate [cytosol] + H+ [cytosol]
   Genes: SLC16A3

5003. MAR03858_EXP_5
   D-lactate [extracellular] + H+ [extracellular] → D-lactate [cytosol] + H+ [cytosol]
   Genes: SLC16A1

5004. MAR03858_EXP_6
   D-lactate [extracellular] + H+ [extracellular] → D-lactate [cytosol] + H+ [cytosol]
   Genes: SLC16A4

5005. MAR03858_EXP_7
   D-lactate [extracellular] + H+ [extracellular] → D-lactate [cytosol] + H+ [cytosol]
   Genes: SLC16A5

5006. MAR03946
   H2O2 [cytosol] ⇌ H2O2 [mitochondria]

5007. MAR03947
   H2O2 [cytosol] ⇌ H2O2 [peroxisome]

5008. MAR03953
   6-phospho-D-gluconate [cytosol] ⇌ 6-phospho-D-gluconate [endoplasmic reticulum]

5009. MAR03954
   aminoacetone [mitochondria] → aminoacetone [cytosol]

5010. Assumed Passive Diffusion into Extracellular Space
   aminoacetone [extracellular] ⇌ aminoacetone [cytosol]

5011. MAR03959
   O2- [cytosol] ⇌ O2- [extracellular]

5012. MAR03987
   chitobiose [extracellular] → chitobiose [lysosome]

5013. MAR04062
   pyridoxal [cytosol] ⇌ pyridoxal [extracellular]

5014. MAR04063
   pyridoxal-phosphate [cytosol] ⇌ pyridoxal-phosphate [extracellular]

5015. MAR04249
   xanthurenate [cytosol] ⇌ xanthurenate [extracellular]

5016. MAR04266
   nicotinamide D-ribonucleotide [cytosol] ⇌ nicotinamide D-ribonucleotide [mitochondria]

5017. NADPH:NAD+ oxidoreductase, EC 1.6.1.1, 1.6.1.2
   H+ [inner mitochondria] + NADH [mitochondria] + NADP+ [mitochondria] → H+ [mitochondria] + NAD+ [mitochondria] + NADPH [mitochondria]
   Genes: NNT

5018. MAR04274
   deamido-NAD [cytosol] ⇌ deamido-NAD [nucleus]

5019. MAR04277
   NH3 [cytosol] ⇌ NH3 [nucleus]

5020. MAR04312
   D-glucitol [cytosol] ⇌ D-glucitol [extracellular]
   Genes: ARCN1 or COPE or COPB1 or COPG2 or COPG1 or COPB2

5021. MAR04313
   D-glucitol [cytosol] ⇌ D-glucitol [Golgi apparatus]
   Genes: ARCN1 or COPE or COPB1 or COPG2 or COPG1 or COPB2

5022. MAR04314
   D-glucitol [cytosol] ⇌ D-glucitol [lysosome]
   Genes: ARCN1 or COPE or COPB1 or COPG2 or COPG1 or COPB2

5023. MAR04432
   methylimidazoleacetic acid [cytosol] ⇌ methylimidazoleacetic acid [extracellular]

5024. Transport of 2-Methylcrotonoyl Coenzyme A into Cytosol
   tiglyl-CoA [mitochondria] ⇌ tiglyl-CoA [cytosol]
   Genes: DBI

5025. Transport of (R)-3-Hydroxybutanoyl Coenzyme A into Cytosol
   (R)-3-hydroxybutanoyl-CoA [mitochondria] ⇌ (R)-3-hydroxybutanoyl-CoA [cytosol]
   Genes: DBI

5026. Transport into Cytosol (Diffusion)
   Adipic Acid [peroxisome] ⇌ Adipic Acid [cytosol]

5027. Transport of Adipic Acid, Diffusion, EC 3.1.1.4
   Adipic Acid [cytosol] ⇌ Adipic Acid [extracellular]

5028. MAR04469
   hydroxypyruvate [cytosol] ⇌ hydroxypyruvate [peroxisome]

5029. Transport of Sebacoyl Carnitine into Cytosol
   Sebacoyl Carnitine [peroxisome] ⇌ Sebacoyl Carnitine [cytosol]
   Genes: SLC25A20

5030. Transport of Sebacoyl Carnitine
   Sebacoyl Carnitine [extracellular] ⇌ Sebacoyl Carnitine [cytosol]

5031. Transport of Dodecanedioic Acid by Diffusion
   Dodecanedioic Acid [peroxisome] ⇌ Dodecanedioic Acid [cytosol]

5032. Transport of Dodecanedioic Acid by FATP
   ATP [cytosol] + H2O [cytosol] + Dodecanedioic Acid [cytosol] → ADP [cytosol] + H+ [cytosol] + Pi [cytosol] + Dodecanedioic Acid [extracellular]

5033. Transport of Dodecanedioic Acid by Diffusion
   Dodecanedioic Acid [cytosol] ⇌ Dodecanedioic Acid [extracellular]

5034. MAR04538
   4alpha-hydroxytetrahydrobiopterin [cytosol] ⇌ 4alpha-hydroxytetrahydrobiopterin [nucleus]

5035. Transport of 3-Hydroxytetradecenoyl Coenzyme A from Mitochondria into Cytosol
   3-Hydroxy Tetradecenoyl-7 Coenzyme A [mitochondria] ⇌ 3-Hydroxy Tetradecenoyl-7 Coenzyme A [cytosol]
   Genes: DBI

5036. Transport of 3-Hydroxytetradeca Dienoyl Coenzyme A from Mitochondria into Cytosol
   3-Hydroxy Trans5,8Tetradecadienoyl Coenzyme A [mitochondria] ⇌ 3-Hydroxy Trans5,8Tetradecadienoyl Coenzyme A [cytosol]
   Genes: DBI

5037. Transport of 3-Hydroxy Trans7, 10-Hexadecadienoylcoa from Mitochondria into Cytosol
   3-Hydroxy Trans7,10-Hexadecadienoyl Coenzyme A [mitochondria] ⇌ 3-Hydroxy Trans7,10-Hexadecadienoyl Coenzyme A [cytosol]
   Genes: DBI

5038. Transport of Succinyl Carnitine into Cytosol
   Succinyl Carnitine [peroxisome] ⇌ Succinyl Carnitine [cytosol]
   Genes: SLC25A20

5039. Transport of Succinyl Carnitine
   Succinyl Carnitine [extracellular] ⇌ Succinyl Carnitine [cytosol]

5040. Transport of Bytyrylcarnitine from Peroxisomes
   O-butanoylcarnitine [peroxisome] ⇌ O-butanoylcarnitine [cytosol]
   Genes: SLC25A20

5041. Transport of Bytyrylcarnitine into Mitochondrial Matrix
   O-butanoylcarnitine [cytosol] ⇌ O-butanoylcarnitine [mitochondria]
   Genes: SLC25A20

5042. Transport of Butyryl Carnitine, EC 1.1.1.62
   O-butanoylcarnitine [extracellular] ⇌ O-butanoylcarnitine [cytosol]

5043. MAR04684
   H+ [inner mitochondria] + phenylacetaldehyde [cytosol] → H+ [mitochondria] + phenylacetaldehyde [mitochondria]

5044. Intracellular Transport of Pacald
   phenylacetaldehyde [cytosol] ⇌ phenylacetaldehyde [mitochondria]

5045. MAR04720
   pantetheine [cytosol] ⇌ pantetheine [mitochondria]

5046. MAR04721
   Na+ [extracellular] + pantothenate [extracellular] → Na+ [cytosol] + pantothenate [cytosol]
   Genes: SLC5A6

5047. Transport of (R)-Pantothenate
   pantothenate [extracellular] ⇌ pantothenate [cytosol]

5048. Transport of Hexanoylcarnitine into Cytosol
   Hexanoyl Carnitine [peroxisome] ⇌ Hexanoyl Carnitine [cytosol]
   Genes: SLC25A20

5049. Transport of Hexanoyl Carnitine
   Hexanoyl Carnitine [extracellular] ⇌ Hexanoyl Carnitine [cytosol]

5050. Transport of Adipoyl Carnitine into Cytosol
   Adipoyl Carnitine [peroxisome] ⇌ Adipoyl Carnitine [cytosol]
   Genes: SLC25A20

5051. Transport of Adipoyl Carnitine
   Adipoyl Carnitine [extracellular] ⇌ Adipoyl Carnitine [cytosol]

5052. MAR04729
   N-pantothenoylcysteine [cytosol] ⇌ N-pantothenoylcysteine [mitochondria]

5053. MAR04754
   protoporphyrinogen [cytosol] → protoporphyrinogen [mitochondria]
   Genes: ABCB6

5054. MAR04756
   protoporphyrin [cytosol] ⇌ protoporphyrin [mitochondria]
   Genes: ABCB6

5055. MAR04760
   heme [cytosol] ⇌ heme [mitochondria]
   Genes: ABCB6

5056. Transport of Docosapentenoylcoa into Peroxisomes.
   (4Z,7Z,10Z,13Z,16Z)-docosapentaenoyl-CoA [cytosol] + ATP [cytosol] + H2O [cytosol] → (4Z,7Z,10Z,13Z,16Z)-docosapentaenoyl-CoA [peroxisome] + ADP [cytosol] + H+ [cytosol] + Pi [cytosol]
   Genes: ABCD1 and ABCD2

5057. Transport of Docosanedioic Acid by Diffusion
   Docosanedioicacid [endoplasmic reticulum] ⇌ Docosanedioicacid [cytosol]

5058. Excretion of Docosanedioic Acid
   Docosanedioicacid [cytosol] ⇌ Docosanedioicacid [extracellular]

5059. Transport of Behenoylcoa into Peroxisomes
   ATP [cytosol] + docosanoyl-CoA [cytosol] + H2O [cytosol] → ADP [cytosol] + docosanoyl-CoA [peroxisome] + H+ [cytosol] + Pi [cytosol]
   Genes: ABCD1 and ABCD2

5060. MAR04846
   AMP [cytosol] + ATP [endoplasmic reticulum] → AMP [endoplasmic reticulum] + ATP [cytosol]

5061. (reversible)
   AMP [endoplasmic reticulum] + ATP [cytosol] → AMP [cytosol] + ATP [endoplasmic reticulum]

5062. MAR04847
   adenine [cytosol] ⇌ adenine [extracellular]
   Genes: SLC29A2

5063. alpha-D-Glucose 6-phosphate ketol-isomerase
   glucose-6-phosphate [cytosol] ⇌ glucose-6-phosphate [endoplasmic reticulum]
   Genes: SLC37A4

5064. MAR04873
   NH3 [cytosol] ⇌ NH3 [extracellular]
   Genes: RHAG

5065. MAR04874
   NH3 [cytosol] ⇌ NH3 [mitochondria]

5066. MAR04876
   ribose-5-phosphate [cytosol] ⇌ ribose-5-phosphate [endoplasmic reticulum]

5067. MAR04877
   ribulose-5-phosphate [cytosol] ⇌ ribulose-5-phosphate [endoplasmic reticulum]

5068. MAR04882
   uracil [cytosol] ⇌ uracil [extracellular]
   Genes: SLC29A2

5069. MAR04883
   H2O [cytosol] ⇌ H2O [endoplasmic reticulum]

5070. MAR04885
   H2O [cytosol] ⇌ H2O [extracellular]
   Genes: AQP6 or SLC5A1 or AQP8 or AQP10 or AQP5 or AQP7 or AQP3 or AQP2 or AQP4 or AQP1

5071. MAR04887
   H2O [cytosol] → H2O [lysosome]

5072. MAR04888
   H2O [cytosol] ⇌ H2O [mitochondria]
   Genes: AQP8

5073. MAR04890
   H2O [cytosol] ⇌ H2O [peroxisome]

5074. MAR04892
   H2O [cytosol] ⇌ H2O [Golgi apparatus]

5075. MAR04893
   H2O [cytosol] ⇌ H2O [nucleus]

5076. MAR04894
   O2 [cytosol] ⇌ O2 [endoplasmic reticulum]

5077. MAR04896
   O2 [cytosol] ⇌ O2 [extracellular]

5078. MAR04898
   O2 [cytosol] ⇌ O2 [mitochondria]

5079. MAR04900
   O2 [cytosol] ⇌ O2 [peroxisome]

5080. MAR04902
   O2 [cytosol] ⇌ O2 [Golgi apparatus]

5081. MAR04903
   O2 [cytosol] ⇌ O2 [lysosome]

5082. MAR04904
   O2 [cytosol] ⇌ O2 [nucleus]

5083. MAR04905
   ATP [cytosol] + Pi [mitochondria] → ATP [mitochondria] + Pi [cytosol]

5084. ATP:ADP phosphatransferase
   ADP [endoplasmic reticulum] + ATP [cytosol] → ADP [cytosol] + ATP [endoplasmic reticulum]
   Genes: NME3

5085. ATP:ADP phosphatransferase
   ADP [endoplasmic reticulum] + ATP [cytosol] → ADP [cytosol] + ATP [endoplasmic reticulum]
   Genes: NME4

5086. ATP:ADP phosphatransferase
   ADP [endoplasmic reticulum] + ATP [cytosol] → ADP [cytosol] + ATP [endoplasmic reticulum]
   Genes: NME7

5087. ATP:ADP phosphatransferase
   ADP [endoplasmic reticulum] + ATP [cytosol] → ADP [cytosol] + ATP [endoplasmic reticulum]
   Genes: AK9

5088. ATP:ADP phosphatransferase
   ADP [endoplasmic reticulum] + ATP [cytosol] → ADP [cytosol] + ATP [endoplasmic reticulum]
   Genes: NME6

5089. ATP:ADP phosphatransferase
   ADP [endoplasmic reticulum] + ATP [cytosol] → ADP [cytosol] + ATP [endoplasmic reticulum]
   Genes: NME1

5090. ATP:ADP phosphatransferase
   ADP [endoplasmic reticulum] + ATP [cytosol] → ADP [cytosol] + ATP [endoplasmic reticulum]
   Genes: NME2

5091. ATP:ADP phosphatransferase
   ADP [lysosome] + ATP [cytosol] → ADP [cytosol] + ATP [lysosome]
   Genes: NME3

5092. ATP:ADP phosphatransferase
   ADP [lysosome] + ATP [cytosol] → ADP [cytosol] + ATP [lysosome]
   Genes: NME4

5093. ATP:ADP phosphatransferase
   ADP [lysosome] + ATP [cytosol] → ADP [cytosol] + ATP [lysosome]
   Genes: NME7

5094. ATP:ADP phosphatransferase
   ADP [lysosome] + ATP [cytosol] → ADP [cytosol] + ATP [lysosome]
   Genes: AK9

5095. ATP:ADP phosphatransferase
   ADP [lysosome] + ATP [cytosol] → ADP [cytosol] + ATP [lysosome]
   Genes: NME6

5096. ATP:ADP phosphatransferase
   ADP [lysosome] + ATP [cytosol] → ADP [cytosol] + ATP [lysosome]
   Genes: NME1

5097. ATP:ADP phosphatransferase
   ADP [lysosome] + ATP [cytosol] → ADP [cytosol] + ATP [lysosome]
   Genes: NME2

5098. ATP:ADP phosphatransferase
   ADP [cytosol] + ATP [peroxisome] → ADP [peroxisome] + ATP [cytosol]
   Genes: NME3

5099. ATP:ADP phosphatransferase
   ADP [cytosol] + ATP [peroxisome] → ADP [peroxisome] + ATP [cytosol]
   Genes: NME4

5100. ATP:ADP phosphatransferase
   ADP [cytosol] + ATP [peroxisome] → ADP [peroxisome] + ATP [cytosol]
   Genes: NME7

5101. ATP:ADP phosphatransferase
   ADP [cytosol] + ATP [peroxisome] → ADP [peroxisome] + ATP [cytosol]
   Genes: AK9

5102. ATP:ADP phosphatransferase
   ADP [cytosol] + ATP [peroxisome] → ADP [peroxisome] + ATP [cytosol]
   Genes: NME6

5103. ATP:ADP phosphatransferase
   ADP [cytosol] + ATP [peroxisome] → ADP [peroxisome] + ATP [cytosol]
   Genes: NME1

5104. ATP:ADP phosphatransferase
   ADP [cytosol] + ATP [peroxisome] → ADP [peroxisome] + ATP [cytosol]
   Genes: NME2

5105. ATP:ADP phosphatransferase (reversible)
   ADP [peroxisome] + ATP [cytosol] → ADP [cytosol] + ATP [peroxisome]
   Genes: NME3

5106. ATP:ADP phosphatransferase (reversible)
   ADP [peroxisome] + ATP [cytosol] → ADP [cytosol] + ATP [peroxisome]
   Genes: NME4

5107. ATP:ADP phosphatransferase (reversible)
   ADP [peroxisome] + ATP [cytosol] → ADP [cytosol] + ATP [peroxisome]
   Genes: NME7

5108. ATP:ADP phosphatransferase (reversible)
   ADP [peroxisome] + ATP [cytosol] → ADP [cytosol] + ATP [peroxisome]
   Genes: AK9

5109. ATP:ADP phosphatransferase (reversible)
   ADP [peroxisome] + ATP [cytosol] → ADP [cytosol] + ATP [peroxisome]
   Genes: NME6

5110. ATP:ADP phosphatransferase (reversible)
   ADP [peroxisome] + ATP [cytosol] → ADP [cytosol] + ATP [peroxisome]
   Genes: NME1

5111. ATP:ADP phosphatransferase (reversible)
   ADP [peroxisome] + ATP [cytosol] → ADP [cytosol] + ATP [peroxisome]
   Genes: NME2

5112. MAR04910_EXP_1
   3 Na+ [extracellular] + Pi [extracellular] → 3 Na+ [cytosol] + Pi [cytosol]
   Genes: SLC17A2

5113. MAR04910_EXP_2
   3 Na+ [extracellular] + Pi [extracellular] → 3 Na+ [cytosol] + Pi [cytosol]
   Genes: SLC17A3

5114. MAR04910_EXP_3
   3 Na+ [extracellular] + Pi [extracellular] → 3 Na+ [cytosol] + Pi [cytosol]
   Genes: SLC17A1

5115. MAR04910_EXP_4
   3 Na+ [extracellular] + Pi [extracellular] → 3 Na+ [cytosol] + Pi [cytosol]
   Genes: SLC34A1

5116. MAR04910_EXP_5
   3 Na+ [extracellular] + Pi [extracellular] → 3 Na+ [cytosol] + Pi [cytosol]
   Genes: SLC17A4

5117. MAR04910_EXP_6
   3 Na+ [extracellular] + Pi [extracellular] → 3 Na+ [cytosol] + Pi [cytosol]
   Genes: SLC34A2

5118. MAR04910_EXP_7
   3 Na+ [extracellular] + Pi [extracellular] → 3 Na+ [cytosol] + Pi [cytosol]
   Genes: SLC20A1

5119. MAR04910_EXP_8
   3 Na+ [extracellular] + Pi [extracellular] → 3 Na+ [cytosol] + Pi [cytosol]
   Genes: SLC20A2

5120. MAR04912_EXP_1
   2 Na+ [extracellular] + Pi [extracellular] → 2 Na+ [cytosol] + Pi [cytosol]
   Genes: SLC20A1

5121. MAR04912_EXP_2
   2 Na+ [extracellular] + Pi [extracellular] → 2 Na+ [cytosol] + Pi [cytosol]
   Genes: SLC20A2

5122. MAR04912_EXP_3
   2 Na+ [extracellular] + Pi [extracellular] → 2 Na+ [cytosol] + Pi [cytosol]
   Genes: SLC34A3

5123. MAR04913
   CoA [cytosol] ⇌ CoA [endoplasmic reticulum]

5124. MAR04914
   CoA [cytosol] ⇌ CoA [mitochondria]
   Genes: SLC25A16 or SLC25A42

5125. MAR04916
   CoA [cytosol] ⇌ CoA [nucleus]

5126. MAR04917
   CO2 [cytosol] ⇌ CO2 [endoplasmic reticulum]

5127. MAR04919
   CO2 [cytosol] ⇌ CO2 [extracellular]

5128. MAR04922
   CO2 [cytosol] ⇌ CO2 [mitochondria]

5129. MAR04924
   CO2 [cytosol] ⇌ CO2 [peroxisome]

5130. MAR04938
   3 Na+ [extracellular] + succinate [extracellular] → 3 Na+ [cytosol] + succinate [cytosol]
   Genes: SLC13A3

5131. MAR04939
   2 Na+ [extracellular] + succinate [extracellular] → 2 Na+ [cytosol] + succinate [cytosol]
   Genes: SLC13A2

5132. MAR04941
   CMP [cytosol] ⇌ CMP [endoplasmic reticulum]

5133. MAR04945
   formyl-CoA [cytosol] ⇌ formyl-CoA [peroxisome]

5134. MAR04948
   acetaldehyde [cytosol] ⇌ acetaldehyde [extracellular]

5135. MAR04955
   disialyl-T antigen [Golgi apparatus] → disialyl-T antigen [cytosol]

5136. MAR07173
   disialyl-T antigen [cytosol] ⇌ disialyl-T antigen [extracellular]

5137. MAR04961
   N-acetylglucosamine [lysosome] ⇌ N-acetylglucosamine [endoplasmic reticulum]

5138. MAR04960
   N-acetylglucosamine [cytosol] ⇌ N-acetylglucosamine [endoplasmic reticulum]

5139. MAR04962
   N-acetylglucosamine [lysosome] → N-acetylglucosamine [cytosol]

5140. MAR04969
   nicotinamide [cytosol] ⇌ nicotinamide [extracellular]

5141. MAR04979
   thymine [cytosol] → thymine [mitochondria]

5142. MAR04980
   thymine [cytosol] ⇌ thymine [extracellular]
   Genes: SLC29A2

5143. MAR04982
   sarcosine [cytosol] ⇌ sarcosine [extracellular]

5144. MAR04985
   guanine [cytosol] ⇌ guanine [extracellular]
   Genes: SLC29A2

5145. MAR04990
   H2S [cytosol] ⇌ H2S [extracellular]

5146. MAR04993
   pyridoxine [cytosol] ⇌ pyridoxine [extracellular]

5147. MAR04994
   spermidine [cytosol] ⇌ spermidine [extracellular]
   Genes: SLC22A1

5148. MAR04996
   glucosamine [extracellular] → glucosamine [cytosol]
   Genes: SLC2A1 or SLC2A2 or SLC2A4

5149. MAR05000
   ethanol [cytosol] ⇌ ethanol [extracellular]

5150. MAR05002
   ribitol [cytosol] ⇌ ribitol [extracellular]

5151. MAR05009
   NO [cytosol] ⇌ NO [extracellular]

5152. MAR05010
   pyridoxamine [cytosol] ⇌ pyridoxamine [extracellular]

5153. MAR05011
   methylglyoxal [cytosol] ⇌ methylglyoxal [extracellular]

5154. MAR05012
   N-acetyl-D-mannosamine [endoplasmic reticulum] → N-acetyl-D-mannosamine [extracellular]

5155. MAR05014
   dihydrothymine [mitochondria] → dihydrothymine [cytosol]

5156. Transport of 5, 6-Dihydrothymine, Sodium Symport, EC 3.1.1.4
   dihydrothymine [cytosol] + Na+ [cytosol] → dihydrothymine [extracellular] + Na+ [extracellular]

5157. Transport of 5, 6-Dihydrothymine, Sodium Symport (reversible), EC 3.1.1.4
   dihydrothymine [extracellular] + Na+ [extracellular] → dihydrothymine [cytosol] + Na+ [cytosol]

5158. Transport of 5, 6-Dihydrothymine, Diffusion, EC 3.1.1.4
   dihydrothymine [cytosol] ⇌ dihydrothymine [extracellular]

5159. MAR05020
   D-3-amino-isobutanoate [cytosol] → D-3-amino-isobutanoate [extracellular]

5160. MAR05022
   NH4+ [cytosol] ⇌ NH4+ [mitochondria]
   Genes: RHAG or RHBG or RHCG

5161. MAR05023
   NH4+ [cytosol] ⇌ NH4+ [extracellular]
   Genes: RHAG

5162. MAR05036
   guanosine [mitochondria] → guanosine [cytosol]
   Genes: SLC29A1

5163. MAR05037
   guanosine [cytosol] ⇌ guanosine [extracellular]
   Genes: SLC29A1 or SLC29A2

5164. MAR05129_EXP_1
   guanosine [extracellular] + Na+ [extracellular] → guanosine [cytosol] + Na+ [cytosol]
   Genes: SLC28A2

5165. MAR07729
   guanosine [cytosol] ⇌ guanosine [lysosome]
   Genes: SLC29A3

5166. Guanosine Transport in via Proton Symport Reversible (reversible)
   guanosine [cytosol] + H+ [cytosol] → guanosine [extracellular] + H+ [extracellular]
   Genes: SLC28A3

5167. MAR05129_EXP_2
   guanosine [extracellular] + Na+ [extracellular] → guanosine [cytosol] + Na+ [cytosol]
   Genes: SLC28A3

5168. MAR06360
   guanosine [extracellular] + 2 Na+ [extracellular] → guanosine [cytosol] + 2 Na+ [cytosol]
   Genes: SLC28A3

5169. Guanosine Transport in via Proton Symport Reversible
   guanosine [extracellular] + H+ [extracellular] → guanosine [cytosol] + H+ [cytosol]
   Genes: SLC28A3

5170. MAR05043
   H+ [inner mitochondria] + Pi [cytosol] → H+ [mitochondria] + Pi [mitochondria]
   Genes: SLC25A3

5171. MAR05047
   Pi [lysosome] → Pi [cytosol]
   Genes: SLC25A19

5172. MAR05048
   arginine [lysosome] → arginine [cytosol]
   Genes: SLC36A1

5173. MAR05049
   asparagine [lysosome] → asparagine [cytosol]
   Genes: SLC36A1

5174. MAR05050
   aspartate [lysosome] → aspartate [cytosol]
   Genes: SLC36A1

5175. MAR05051
   cysteine [lysosome] → cysteine [cytosol]
   Genes: SLC36A1

5176. MAR05052
   glutamine [lysosome] → glutamine [cytosol]
   Genes: SLC36A1

5177. MAR05054
   histidine [lysosome] → histidine [cytosol]
   Genes: SLC36A1

5178. MAR05055
   leucine [lysosome] → leucine [cytosol]
   Genes: SLC36A1

5179. MAR05056
   lysine [lysosome] → lysine [cytosol]
   Genes: SLC36A1

5180. MAR05057
   methionine [lysosome] → methionine [cytosol]
   Genes: SLC36A1

5181. MAR05058
   phenylalanine [lysosome] → phenylalanine [cytosol]
   Genes: SLC36A1

5182. MAR05060
   serine [lysosome] → serine [cytosol]
   Genes: SLC36A1

5183. MAR05061
   tryptophan [lysosome] → tryptophan [cytosol]
   Genes: SLC36A1

5184. MAR05062
   tyrosine [lysosome] → tyrosine [cytosol]
   Genes: OCA2 or SLC36A1

5185. MAR05063
   valine [lysosome] → valine [cytosol]
   Genes: SLC36A1

5186. MAR05065
   isoleucine [lysosome] → isoleucine [cytosol]
   Genes: SLC36A1

5187. MAR05066
   threonine [lysosome] → threonine [cytosol]
   Genes: SLC36A1

5188. MAR05067
   glutamate [lysosome] → glutamate [cytosol]
   Genes: SLC36A1

5189. Transport of Dodecanedioyl Carnitine into Cytosol
   Dodecanedioyl Carnitine [peroxisome] ⇌ Dodecanedioyl Carnitine [cytosol]
   Genes: SLC25A20

5190. Transport of Dodecanedioyl Carnitine
   Dodecanedioyl Carnitine [extracellular] ⇌ Dodecanedioyl Carnitine [cytosol]

5191. MAR05198
   albumin [cytosol] ⇌ albumin [extracellular]

5192. MAR05197
   albumin [extracellular] → albumin [lysosome]

5193. MAR05200
   antichymotrypsin [cytosol] ⇌ antichymotrypsin [extracellular]

5194. MAR05199
   antichymotrypsin [extracellular] → antichymotrypsin [lysosome]

5195. MAR05202
   antitrypsin [cytosol] ⇌ antitrypsin [extracellular]

5196. MAR05201
   antitrypsin [extracellular] → antitrypsin [lysosome]

5197. MAR05203
   apoB100 [cytosol] → apoB100 [endoplasmic reticulum]

5198. MAR05205
   apoA1 [cytosol] → apoA1 [endoplasmic reticulum]

5199. MAR05206
   apoA1 [cytosol] ⇌ apoA1 [extracellular]

5200. MAR05204
   apoA1 [extracellular] → apoA1 [lysosome]

5201. MAR05207
   apoC1 [cytosol] → apoC1 [endoplasmic reticulum]

5202. MAR05209
   apoC2 [cytosol] → apoC2 [endoplasmic reticulum]

5203. MAR05210
   apoC3 [cytosol] → apoC3 [endoplasmic reticulum]

5204. MAR05211
   apoE [cytosol] → apoE [endoplasmic reticulum]

5205. MAR05213
   fibrinogen [cytosol] ⇌ fibrinogen [extracellular]

5206. MAR05212
   fibrinogen [extracellular] → fibrinogen [lysosome]

5207. MAR05215
   haptoglobin [cytosol] ⇌ haptoglobin [extracellular]

5208. MAR05214
   haptoglobin [extracellular] → haptoglobin [lysosome]

5209. MAR05216
   plasminogen [cytosol] ⇌ plasminogen [extracellular]

5210. MAR05217
   plasminogen [extracellular] → plasminogen [lysosome]

5211. MAR05219
   prothrombin [cytosol] ⇌ prothrombin [extracellular]

5212. MAR05218
   prothrombin [extracellular] → prothrombin [lysosome]

5213. MAR05221
   MAM00186c [cytosol] ⇌ MAM00186e [extracellular]

5214. MAR05220
   MAM00186e [extracellular] → MAM00186l [lysosome]

5215. MAR05222
   mitoApo-[ACP] [cytosol] → mitoApo-[ACP] [mitochondria]

5216. MAR05223
   mitothioredoxin [cytosol] → mitothioredoxin [mitochondria]

5217. MAR05225
   STAR [mitochondria] → STAR [cytosol]

5218. MAR05224
   STAR [cytosol] → STAR [lysosome]

5219. MAR05226
   GM2A [cytosol] → GM2A [lysosome]

5220. MAR05227
   apocytochrome-C [cytosol] ⇌ apocytochrome-C [mitochondria]

5221. MAR05228
   apocytochrome-C [cytosol] → apocytochrome-C [lysosome]

5222. MAR05230
   LPL [cytosol] → LPL [lysosome]

5223. MAR05231
   LPL [cytosol] ⇌ LPL [extracellular]

5224. MAR05232
   HDL remnant [extracellular] → HDL remnant [lysosome]

5225. MAR05236
   HDL [endoplasmic reticulum] → HDL [extracellular]

5226. MAR05237
   LDL remnant [extracellular] → LDL remnant [lysosome]

5227. MAR05240
   LDL [endoplasmic reticulum] → LDL [extracellular]

5228. MAR05241
   VLDL remnant [extracellular] → VLDL remnant [lysosome]
   Genes: LDLR

5229. MAR05245
   VLDL [endoplasmic reticulum] → VLDL [extracellular]

5230. MAR05246
   chylomicron remnant [extracellular] → chylomicron remnant [lysosome]
   Genes: LDLR

5231. MAR05248
   TAG-LD pool [lysosome] → TAG-LD pool [endoplasmic reticulum]

5232. MAR05250
   PI pool [lysosome] → PI pool [endoplasmic reticulum]

5233. MAR05251
   PC-LD pool [lysosome] → PC-LD pool [endoplasmic reticulum]

5234. MAR05252
   PE-LD pool [lysosome] → PE-LD pool [endoplasmic reticulum]

5235. Transport of Lysophosphatidylethanolamine
   2 PE-LD pool [cytosol] ⇌ 2 PE-LD pool [endoplasmic reticulum]
   Genes: FABP1

5236. MAR05253
   PS-LD pool [lysosome] → PS-LD pool [endoplasmic reticulum]

5237. MAR00466
   PS-LD pool [cytosol] ⇌ PS-LD pool [endoplasmic reticulum]

5238. MAR05255
   2-lysolecithin pool [lysosome] → 2-lysolecithin pool [endoplasmic reticulum]

5239. MAR05296
   methanol [cytosol] ⇌ methanol [extracellular]

5240. MAR05303
   ATP [cytosol] ⇌ ATP [extracellular]

5241. MAR05304
   dTMP [cytosol] ⇌ dTMP [mitochondria]

5242. MAR05342_EXP_1
   H+ [cytosol] + Pi [cytosol] → H+ [endoplasmic reticulum] + Pi [endoplasmic reticulum]
   Genes: SLC17A7

5243. MAR05342_EXP_2
   H+ [cytosol] + Pi [cytosol] → H+ [endoplasmic reticulum] + Pi [endoplasmic reticulum]
   Genes: SLC17A3

5244. (reversible)
   H+ [endoplasmic reticulum] + Pi [endoplasmic reticulum] → H+ [cytosol] + Pi [cytosol]
   Genes: SLC17A7

5245. (reversible)
   H+ [endoplasmic reticulum] + Pi [endoplasmic reticulum] → H+ [cytosol] + Pi [cytosol]
   Genes: SLC17A3

5246. MAR05344
   H+ [cytosol] + Pi [cytosol] → H+ [peroxisome] + Pi [peroxisome]

5247. (reversible)
   H+ [peroxisome] + Pi [peroxisome] → H+ [cytosol] + Pi [cytosol]

5248. MAR05346
   PPi [cytosol] ⇌ PPi [peroxisome]

5249. MAR05347
   PPi [cytosol] ⇌ PPi [endoplasmic reticulum]

5250. MAR05354
   CDP-choline [cytosol] ⇌ CDP-choline [endoplasmic reticulum]

5251. MAR05422
   PPi [cytosol] ⇌ PPi [nucleus]

5252. MAR05430_EXP_1
   H+ [cytosol] + Na+ [extracellular] → H+ [extracellular] + Na+ [cytosol]
   Genes: SLC9A3

5253. MAR05430_EXP_2
   H+ [cytosol] + Na+ [extracellular] → H+ [extracellular] + Na+ [cytosol]
   Genes: SLC9A1

5254. MAR05430_EXP_3
   H+ [cytosol] + Na+ [extracellular] → H+ [extracellular] + Na+ [cytosol]
   Genes: SLC9A2

5255. MAR05430_EXP_4
   H+ [cytosol] + Na+ [extracellular] → H+ [extracellular] + Na+ [cytosol]
   Genes: SLC9A5

5256. MAR05430_EXP_5
   H+ [cytosol] + Na+ [extracellular] → H+ [extracellular] + Na+ [cytosol]
   Genes: SLC9A4

5257. MAR05430_EXP_6
   H+ [cytosol] + Na+ [extracellular] → H+ [extracellular] + Na+ [cytosol]
   Genes: SLC9A9

5258. MAR05433
   K+ [cytosol] → K+ [extracellular]
   Genes: (ABCC8 and KCNJ8) or (ABCC9 and KCNJ8) or (ABCC8 and KCNJ11) or (ABCC9 and KCNJ11)

5259. MAR05453
   Na+ [cytosol] ⇌ Na+ [peroxisome]

5260. MAR05993
   citrate [extracellular] + H+ [extracellular] → citrate [cytosol] + H+ [cytosol]

5261. MAR05994_EXP_1
   citrate [extracellular] + Na+ [extracellular] → citrate [cytosol] + Na+ [cytosol]
   Genes: SLC13A2

5262. MAR05994_EXP_2
   citrate [extracellular] + Na+ [extracellular] → citrate [cytosol] + Na+ [cytosol]
   Genes: SLC13A5

5263. MAR05995
   citrate [extracellular] + 2 Na+ [extracellular] → citrate [cytosol] + 2 Na+ [cytosol]
   Genes: SLC13A2

5264. MAR05996_EXP_1
   citrate [extracellular] + 3 Na+ [extracellular] → citrate [cytosol] + 3 Na+ [cytosol]
   Genes: SLC7A6

5265. MAR05996_EXP_2
   citrate [extracellular] + 3 Na+ [extracellular] → citrate [cytosol] + 3 Na+ [cytosol]
   Genes: SLC13A3

5266. MAR05997
   citrate [extracellular] + 4 Na+ [extracellular] → citrate [cytosol] + 4 Na+ [cytosol]
   Genes: SLC13A5

5267. MAR06057
   Na+ [extracellular] + Pi [extracellular] → Na+ [cytosol] + Pi [cytosol]
   Genes: SLC17A1

5268. ATP:ADP phosphatransferase
   ADP [cytosol] + ATP [mitochondria] → ADP [mitochondria] + ATP [cytosol]
   Genes: SLC25A5

5269. ATP:ADP phosphatransferase
   ADP [cytosol] + ATP [mitochondria] → ADP [mitochondria] + ATP [cytosol]
   Genes: SLC25A4

5270. ATP:ADP phosphatransferase
   ADP [cytosol] + ATP [mitochondria] → ADP [mitochondria] + ATP [cytosol]
   Genes: SLC25A6

5271. ATP:ADP phosphatransferase (reversible)
   ADP [mitochondria] + ATP [cytosol] → ADP [cytosol] + ATP [mitochondria]
   Genes: SLC25A5

5272. ATP:ADP phosphatransferase (reversible)
   ADP [mitochondria] + ATP [cytosol] → ADP [cytosol] + ATP [mitochondria]
   Genes: SLC25A4

5273. ATP:ADP phosphatransferase (reversible)
   ADP [mitochondria] + ATP [cytosol] → ADP [cytosol] + ATP [mitochondria]
   Genes: SLC25A6

5274. MAR06386
   glucose-6-phosphate [cytosol] + Pi [endoplasmic reticulum] → glucose-6-phosphate [endoplasmic reticulum] + Pi [cytosol]
   Genes: SLC37A4

5275. MAR06387
   Na+ [cytosol] + Pi [cytosol] → Na+ [endoplasmic reticulum] + Pi [endoplasmic reticulum]

5276. (reversible)
   Na+ [endoplasmic reticulum] + Pi [endoplasmic reticulum] → Na+ [cytosol] + Pi [cytosol]

5277. MAR06388
   Pi [endoplasmic reticulum] + PPi [cytosol] → Pi [cytosol] + PPi [endoplasmic reticulum]

5278. (reversible)
   Pi [cytosol] + PPi [endoplasmic reticulum] → Pi [endoplasmic reticulum] + PPi [cytosol]

5279. MAR06424
   alpha-tocotrienol [cytosol] ⇌ alpha-tocotrienol [extracellular]

5280. MAR06425
   alpha-tocotrienol [cytosol] ⇌ alpha-tocotrienol [endoplasmic reticulum]

5281. MAR06430
   13-carboxy-alpha-tocotrienol [endoplasmic reticulum] → 13-carboxy-alpha-tocotrienol [cytosol]

5282. MAR06431
   13-carboxy-alpha-tocotrienol [cytosol] → 13-carboxy-alpha-tocotrienol [mitochondria]

5283. MAR06438
   3-carboxy-alpha-chromanol [cytosol] ⇌ 3-carboxy-alpha-chromanol [mitochondria]

5284. MAR06439
   gamma-tocotrienol [extracellular] → gamma-tocotrienol [cytosol]

5285. MAR06440
   gamma-tocotrienol [cytosol] ⇌ gamma-tocotrienol [endoplasmic reticulum]

5286. MAR06445
   13-carboxy-gamma-tocotrienol [endoplasmic reticulum] → 13-carboxy-gamma-tocotrienol [cytosol]

5287. MAR06446
   13-carboxy-gamma-tocotrienol [cytosol] → 13-carboxy-gamma-tocotrienol [mitochondria]

5288. MAR06454
   gamma-carboxyethyl-hydroxychroman [mitochondria] → gamma-carboxyethyl-hydroxychroman [cytosol]

5289. MAR06455
   5-carboxy-gamma-chromanol [mitochondria] + H+ [mitochondria] → 5-carboxy-gamma-chromanol [cytosol] + H+ [cytosol]

5290. MAR06462
   gamma-tocopherol [cytosol] ⇌ gamma-tocopherol [extracellular]

5291. MAR06463
   gamma-tocopherol [cytosol] ⇌ gamma-tocopherol [endoplasmic reticulum]

5292. MAR06468
   13-carboxy-gamma-tocopherol [cytosol] ⇌ 13-carboxy-gamma-tocopherol [endoplasmic reticulum]

5293. MAR06469
   13-carboxy-gamma-tocopherol [cytosol] → 13-carboxy-gamma-tocopherol [mitochondria]

5294. MAR06474
   alpha-tocopherol [cytosol] ⇌ alpha-tocopherol [extracellular]
   Genes: NPC1L1 and SCARB1

5295. MAR06475
   alpha-tocopherol [cytosol] ⇌ alpha-tocopherol [endoplasmic reticulum]

5296. MAR06480
   13-carboxy-alpha-tocopherol [endoplasmic reticulum] → 13-carboxy-alpha-tocopherol [cytosol]

5297. MAR06481
   13-carboxy-alpha-tocopherol [cytosol] → 13-carboxy-alpha-tocopherol [mitochondria]

5298. Transport of Glutaryl Coenzyme A from Mitochondria into Cytosol
   glutaryl-CoA [mitochondria] ⇌ glutaryl-CoA [cytosol]
   Genes: DBI

5299. Transport of (S)-3-Hydroxydecanoyl Coenzyme A from Mitochondria into the Cytosol
   (S)-hydroxydecanoyl-CoA [mitochondria] ⇌ (S)-hydroxydecanoyl-CoA [cytosol]
   Genes: DBI

5300. Transport of (S)-3-Hydroxydodecanoyl Coenzyme A from Mitochondria into the Cytosol
   (S)-3-hydroxydodecanoyl-CoA [mitochondria] ⇌ (S)-3-hydroxydodecanoyl-CoA [cytosol]
   Genes: DBI

5301. Transport of 3-Hydroxyhexadecanoylcoa from Mitochondria into the Cytosol
   3-Hydroxyhexadecanoyl Coenzyme A [mitochondria] ⇌ 3-Hydroxyhexadecanoyl Coenzyme A [cytosol]
   Genes: DBI

5302. Transport of 3-Hydroxyhexadecenoylcoa from Mitochondria into the Cytosol
   3-Hydroxyhexadecenoyl Coenzyme A [mitochondria] ⇌ 3-Hydroxyhexadecenoyl Coenzyme A [cytosol]
   Genes: DBI

5303. Transport of Hexadecanedioc Acid by Diffusion
   Hexadecanediocacid [cytosol] ⇌ Hexadecanediocacid [endoplasmic reticulum]

5304. Transport of Hexadecanedioyl Coa
   Hexadecanedioyl Coenzyme A [endoplasmic reticulum] ⇌ Hexadecanedioyl Coenzyme A [cytosol]
   Genes: DBI

5305. Transport of Hexadecanedioyl Coa
   Hexadecanedioyl Coenzyme A [endoplasmic reticulum] → Hexadecanedioyl Coenzyme A [peroxisome]
   Genes: DBI

5306. Transport of 3-Hydroxyisovalerylcoa from Mitochondria into the Cytosol
   3-Hydroxyisovaleryl Coenzyme A [mitochondria] ⇌ 3-Hydroxyisovaleryl Coenzyme A [cytosol]
   Genes: DBI

5307. MAR06512
   FAD [cytosol] ⇌ FAD [extracellular]
   Genes: MTREX or PHPT1 or MTMR1 or PLPP1 or TRNT1 or MTMR2 or SGPP1 or MTMR6 or PLPP2 or PLPP3 or SGPP2

5308. MAR06513
   FAD [mitochondria] + FADH2 [cytosol] → FAD [cytosol] + FADH2 [mitochondria]

5309. (reversible)
   FAD [cytosol] + FADH2 [mitochondria] → FAD [mitochondria] + FADH2 [cytosol]

5310. MAR06516
   hydrogen-cyanide [cytosol] ⇌ hydrogen-cyanide [extracellular]

5311. MAR06517
   hydrogen-cyanide [cytosol] ⇌ hydrogen-cyanide [mitochondria]

5312. Transport of (S)-3-Hydroxyoctadecanoyl Coenzyme A from Mitochondria into the Cytosol
   (S)-3-Hydroxyoctadecanoyl Coenzyme A [mitochondria] ⇌ (S)-3-Hydroxyoctadecanoyl Coenzyme A [cytosol]
   Genes: DBI

5313. Transport of 3-Hydroxyoctadecenoylcoa from Mitochondria into the Cytosol
   3-Hydroxyoctadecenoyl Coenzyme A [mitochondria] ⇌ 3-Hydroxyoctadecenoyl Coenzyme A [cytosol]
   Genes: DBI

5314. MAR06577
   PI pool [cytosol] ⇌ PI pool [Golgi apparatus]

5315. MAR06578
   ATP [cytosol] ⇌ ATP [Golgi apparatus]
   Genes: ARCN1 or COPE or COPB1 or COPG2 or COPG1 or COPB2

5316. Transport of (S)-3-Hydroxytetradecanoyl Coenzyme A from Mitochondria into the Cytosol
   (S)-3-hydroxytetradecanoyl-CoA [mitochondria] ⇌ (S)-3-hydroxytetradecanoyl-CoA [cytosol]
   Genes: DBI

5317. Transport of Isovaleryl Coenzyme A from Mitochondria into Cytosol
   isovaleryl-CoA [mitochondria] → isovaleryl-CoA [cytosol]
   Genes: DBI

5318. Transport of Nervonylcoa into Peroxisomes
   (15Z)-tetracosenoyl-CoA [cytosol] + ATP [cytosol] + H2O [cytosol] → (15Z)-tetracosenoyl-CoA [peroxisome] + ADP [cytosol] + H+ [cytosol] + Pi [cytosol]
   Genes: ABCD1 and ABCD2

5319. Transport of 11-Octadecenoyl Carnitine into the Mitochondrial Matrix
   11-Octadecenoyl Carnitine [cytosol] ⇌ 11-Octadecenoyl Carnitine [mitochondria]
   Genes: SLC25A20

5320. MAR06617
   thioredoxin [cytosol] ⇌ thioredoxin [nucleus]

5321. MAR06618
   H+ [inner mitochondria] + thioredoxin [cytosol] → H+ [mitochondria] + thioredoxin [mitochondria]

5322. MAR06619
   oxidized thioredoxin [cytosol] ⇌ oxidized thioredoxin [nucleus]

5323. MAR06620
   H+ [inner mitochondria] + oxidized thioredoxin [cytosol] → H+ [mitochondria] + oxidized thioredoxin [mitochondria]

5324. MAR06628
   retinol [extracellular] → retinol [cytosol]
   Genes: (RBP1 and STRA6 and RBP4) or (RBP2 and STRA6 and RBP4)

5325. MAR06629
   retinol [cytosol] ⇌ retinol [endoplasmic reticulum]

5326. Transport of 3-Hydroxyoctadecadienoyl Coenzyme A from Mitochondria into Cytosol
   3-Hydroxyoctadecadienoyl Coenzyme A [mitochondria] ⇌ 3-Hydroxyoctadecadienoyl Coenzyme A [cytosol]
   Genes: DBI

5327. Transport of Octadecenoyl Coenzyme A into Mitochondrial Matrix
   Octadecenoyl Carnitine (Hypothetical, Position Of Double Bond Unknown) [cytosol] ⇌ Octadecenoyl Carnitine (Hypothetical, Position Of Double Bond Unknown) [mitochondria]
   Genes: SLC25A20

5328. Transport of W-Hydroxydecanoic Acid by Diffusion
   W-Hydroxydecanoicacid [endoplasmic reticulum] ⇌ W-Hydroxydecanoicacid [cytosol]

5329. Transport of W-Hydroxydocosanoic Acid by Diffusion
   W-Hydroxydocosanoicacid [endoplasmic reticulum] ⇌ W-Hydroxydocosanoicacid [cytosol]

5330. Transport of W-Hydroxypalmitic Acid by Diffusion
   16-hydroxyhexadecanoic acid [endoplasmic reticulum] ⇌ 16-hydroxyhexadecanoic acid [cytosol]